One subsystem of blankName (saracardoso/Metabolic_Models), a genome-scale metabolic model of Homo sapiens: 21 reactions and 45 genes.

- ATP + CoA + propanoate → AMP + PPi + propanoyl-CoA in the cytosol. MAR00153 (EC 6.2.1.17, 6.2.1.1, 3.1.2.2), encoded by ACSS3 or ACSS2 or ACSS1. PMID 11013297, 11013297, 10843999, 11150295, 1924964, 2009071, 7341659. Closed in the default model.
- AMP + H+ + propanoyl-CoA → CoA + propinol adenylate in the cytosol. MAR04331 (EC 6.2.1.17, 6.2.1.1), encoded by ACSS3 or ACSS2 or ACSS1. PMID 10843999, 1924964, 2009071, 2884217, 7341659. Closed in the default model.
- H2O + OAA + propanoyl-CoA → 2-methylcitrate + CoA + H+ in the cytosol. MAR08078, no gene assigned.
- 2-oxobutyrate + CoA + NAD+ → CO2 + NADH + propanoyl-CoA in the mitochondria. MAR03800 (EC 1.2.7.2), encoded by BCKDHB and DLD and DBT and BCKDHA. PMID 2649080, 283398, 3718468, 9381974.
- FAD + propanoyl-CoA → acrylyl-CoA + FADH2 in the mitochondria. MAR03212 (EC 1.3.99.3), encoded by ACAD10 or ACADM or ACADS or ACAD8 or ACAD9 or ACADSB or ACAD11. Closed in the default model.
- AMP + PPi + propanoyl-CoA → ATP + CoA + propanoate in the mitochondria. MAR03797 (EC 6.2.1.17), encoded by ACSS3 or ACSS2 or ACSS1. PMID 10843999, 11150295, 1924964, 2009071, 7341659. Closed in the default model.
- ATP + H+ + propanoate → PPi + propinol adenylate in the mitochondria. MAR04460 (EC 6.2.1.1, 6.2.1.17), encoded by ACSS3 or ACSS2 or ACSS1. PMID 10843999, 1924964, 2009071, 2884217, 7341659. Closed in the default model.
- 2 propanoyl-CoA ⇌ CoA + 2-Methyl-3-Oxo-Valeryl Coenzyme A in the mitochondria. Formation of 2-Methyl-3-Oxo-Valeryl Coa (EC 2.3.1.9), encoded by ACAT1.
- H2O + 2-Methyl-3-Oxo-Valeryl Coenzyme A → CoA + H+ + 2-Methyl-3-Oxo-Valerate in the mitochondria. Formation of 2-Methyl-3-Oxo-Valerate, no gene assigned.
- H+ + malonyl-CoA → acetyl-CoA + CO2 in the cytosol. MAR04105 (EC 4.1.1.9), encoded by MLYCD. PMID 101148, 10455107, 15003260, 4180063, 4731972, 5578610, 9869665.
- H+ + malonyl-CoA → acetyl-CoA + CO2 in the mitochondria. MAR04106 (EC 4.1.1.9), encoded by MLYCD. PMID 101148, 10455107, 15003260, 4180063, 4731972, 5578610, 9869665.
- H+ + malonyl-CoA → acetyl-CoA + CO2 in the peroxisome. MAR04107 (EC 4.1.1.9), encoded by MLYCD. PMID 101148, 10455107, 15003260, 4180063, 4731972, 5578610, 9869665.
- ATP + H+ + propanoate → PPi + propinol adenylate in the cytosol. MAR04459 (EC 6.2.1.1, 6.2.1.17), encoded by ACSS3 or ACSS2 or ACSS1. PMID 10843999, 1924964, 2009071, 2884217, 7341659. Closed in the default model.
- acetoacetate + H+ → acetone + CO2 in the mitochondria. MAR04464 (EC 4.1.1.4), no gene assigned. PMID 4076528, 4624981, 963888. Closed in the default model.
- 3-hydroxypropionyl-CoA + H2O → CoA + H+ + hydracrylate in the mitochondria. MAR04741 (EC 3.1.2.4), encoded by HIBCH. PMID 10989434, 8188708, 8824301.
- hydracrylate + NAD+ → 3-oxopropanoate + H+ + NADH in the mitochondria. MAR04497 (EC 1.1.1.59), encoded by DHCR24. PMID 13672942.
- 3-oxopropanoate + CoA + NAD+ → acetyl-CoA + CO2 + NADH in the mitochondria. MAR04282 (EC 1.2.1.18, 1.2.1.27), encoded by ALDH6A1. PMID 10989432, 1527093, 2768248, 4285894.
- 2 H+ + malonyl-CoA + NADPH ⇌ H2O + NADP+ + 3-oxopropionyl-CoA in the mitochondria. MAR09803, no gene assigned.
- 3-hydroxypropionyl-CoA + NADP+ ⇌ H+ + NADPH + 3-oxopropionyl-CoA in the mitochondria. MAR09804 (EC 1.1.1.-), encoded by HSD17B14 or HSD3B7 or DHRS2 or HTATIP2 or RDH10 or MDH1B or RDH12 or CBR4 or CTBP1 or RDH13 or BDH2 or HSD11B1L or SDR9C7 or SDR16C5 or HSD11B2 or SDR42E2 or SDR42E1 or WWOX or AKR1C1 or ADH5 or AKR1B10 or HSD17B11 or AKR1C4 or HSD17B8 or AKR1B15 or RDH14.
- ATP + CoA + propanoate → ADP + Pi + propanoyl-CoA in the cytosol. Acetate Coenzyme A Ligase (ADP-Forming) (EC 6.2.1.13), encoded by ACSS2. PMID 10843999. Closed in the default model.
- H+ + NADH + 2-Methyl-3-Oxo-Valerate ⇌ NAD+ + 2-Methyl-3-Hydroxy-Valerate in the cytosol. Formation of 2-Methyl-3-Hydroxy-Valerate, no gene assigned.

Subsystem: Propanoate metabolism